Streptomycin biosynthesis - Burkholderia pseudomallei BPC006
KEGG pathway bpq00521
Organism: Burkholderia pseudomallei BPC006 (Prokaryotes > Bacteria > Betaproteobacteria > Burkholderia)
Projected from a reference pathway through KEGG orthologs, so not all of it need apply to this organism.
Only part of this genome's gene assignments is listed here.
Class: Metabolism > Biosynthesis of other secondary metabolites

Streptomycin is an aminocyclitol-aminoglycoside antibiotic produced by Streptomyces griseus. Streptomycin consists of aminocyclitol (streptidine), 6-deoxyhexose (streptose), and N-methyl-L-glucosamine moieties, which are formed by independent biosynthetic pathways. All of the moieties are derived from D-glucose. The streptidine moiety is synthesized via myo-inositol, which is then oxidized at C-1 and transaminated to give scyllo-inosamine. After phosphorylation, the compound is transamidinated by arginine. The same procedure is repeated at the C-3 position. The streptose moiety is made from D-glucose via a dTDP-glucose pathway. The exact biosynthetic route for the N-methyl-L-glucosamine moiety is unknown, though the biosynthetic gene cluster have been proposed.

dTDP-L-Rha biosynthesis, Glc-1P => dTDP-L-Rha (module M00793, complete in this genome):
Step 1: D-Glucose 1-phosphate => dTDP-glucose. Reaction R02328.
Step 2: dTDP-glucose => dTDP-4-oxo-6-deoxy-D-glucose. dTDP-glucose <=> dTDP-4-oxo-6-deoxy-D-glucose + H2O (R06513, EC 4.2.1.46). Catalysed by dTDP-glucose 4,6-dehydratase: BPC006_I3185.
Step 3: dTDP-4-oxo-6-deoxy-D-glucose <=> dTDP-4-dehydro-beta-L-rhamnose (R06514, EC 5.1.3.13). Catalysed by dTDP-4-dehydrorhamnose 3,5-epimerase: BPC006_I3183.
Step 4: dTDP-4-dehydro-beta-L-rhamnose => dTDP-L-rhamnose. Reaction R02777.

Further reactions:
D-Glucose 1-phosphate <=> D-Glucose 6-phosphate (R08639, EC 5.4.2.2). Catalysed by phosphomannomutase / phosphoglucomutase: BPC006_I3163.
myo-Inositol => 2,4,6/3,5-Pentahydroxycyclohexanone. myo-Inositol + NAD+ <=> 2,4,6/3,5-Pentahydroxycyclohexanone + NADH + H+ (R01183, EC 1.1.1.18). Catalysed by myo-inositol 2-dehydrogenase / D-chiro-inositol 1-dehydrogenase: BPC006_I1728, BPC006_I1729.

Modules complete in this genome:
dTDP-L-Rha biosynthesis, Glc-1P => dTDP-L-Rha (M00793)
